Sphingolipid metabolism in Homo sapiens
Subsystem of HepG2model (SysBioChalmers/EnzymeConstrained_humanModels), a genome-scale metabolic model of Homo sapiens. It holds 74 reactions and 88 genes.

1. HMR_0735, EC 2.7.8.27
   ceramide pool + PC-LD pool → 1,2-diacylglycerol-LD-TAG pool + SM pool  (Golgi apparatus)
   Genes: SGMS2 or SGMS1

2. HMR_0738, EC 2.3.1.50
   palmitoyl-CoA + serine → 3-dehydrosphinganine + CO2 + CoA  (cytosol)
   Genes: SPTLC1 or SPTLC2 or SPTLC3

3. HMR_0741, EC 1.1.1.102
   3-dehydrosphinganine + H+ + NADPH → NADP+ + sphinganine  (cytosol)
   Genes: KDSR

4. HMR_0744, EC 2.7.1.91
   ATP + sphinganine → ADP + sphinganine-1-phosphate  (cytosol)
   Genes: SPHK2 or DBP or SPHK1

5. HMR_0746, EC 3.1.3.4
   H2O + sphinganine-1-phosphate → Pi + sphinganine  (cytosol)
   Genes: PLPP1 or LPIN2 or LPIN3 or LPIN1 or PLPP3

6. Sphingosine N-Acyltransferase (HMR_0750), EC 2.3.1.24
   acyl-CoA-LD-SM pool + sphinganine → CoA + dihydroceramide pool  (cytosol)
   Genes: CERS4 or CERS5 or CERS2 or CERS6 or CERS1

7. HMR_0715, EC 1.14.-.-
   dihydroceramide pool + H+ + NADPH + O2 → H2O + NADP+ + phytoceramide pool  (cytosol)
   Genes: DEGS2

8. HMR_0716, EC 3.5.1.23
   H2O + phytoceramide pool → fatty acid-LD-SM pool + phytosphingosine  (cytosol)
   Genes: ACER3 or ASAH1 or ACER2 or ASAH2

9. Ceramidase (HMR_0753), EC 3.5.1.23
   dihydroceramide pool + H2O ⇌ fatty acid-LD-SM pool + sphinganine  (cytosol)
   Genes: ACER3 or ASAH1 or ACER2 or ASAH2

10. HMR_0754, EC 1.14.-.-
   dihydroceramide pool + H+ + NADPH + O2 → ceramide pool + 2 H2O + NADP+  (cytosol)
   Genes: DEGS1

11. HMR_0736, EC 2.7.8.27
   ceramide pool + PC-LD pool → 1,2-diacylglycerol-LD-TAG pool + SM pool  (cytosol)
   Genes: SGMS2 or SGMS1

12. Sphingomyelin Phosphodiesterase (HMR_0795), EC 3.1.4.12
   H2O + SM pool → ceramide pool + phosphocholine  (cytosol)
   Genes: SMPD2 or SMPD4 or SMPD1

13. Sphingosine N-Acyltransferase (HMR_0758), EC 2.3.1.24
   ceramide pool + CoA → acyl-CoA-LD-SM pool + sphingosine  (cytosol)
   Genes: CERS4 or CERS5 or CERS2 or CERS6 or CERS1

14. HMR_0773, EC 2.7.1.91
   ATP + sphingosine → ADP + sphingosine-1-phosphate  (cytosol)
   Genes: SPHK2 or DBP or SPHK1

15. HMR_0775, EC 3.1.3.4
   H2O + sphingosine-1-phosphate → Pi + sphingosine  (cytosol)
   Genes: PLPP1 or LPIN2 or LPIN3 or LPIN1 or PLPP3

16. HMR_0779, EC 4.1.2.27
   sphingosine-1-phosphate → ethanolamine-phosphate + hexadecenal  (cytosol)
   Genes: SGPL1

17. HMR_0748, EC 4.1.2.27
   ethanolamine-phosphate + hexadecanal → sphinganine-1-phosphate  (cytosol)
   Genes: SGPL1

18. HMR_0781, EC 1.3.1.27
   H+ + hexadecenal + NADPH → hexadecanal + NADP+  (cytosol)

19. HMR_0760, EC 2.7.1.138
   ATP + ceramide pool → ADP + ceramide-1P pool  (cytosol)
   Genes: CERK

20. Phosphatidate Phosphatase (HMR_0767), EC 3.1.3.4
   ceramide-1P pool + H2O → ceramide pool + Pi  (cytosol)
   Genes: PLPP1 or LPIN2 or PLPPR2 or LPIN3 or LPIN1 or PLPP5 or PLPP3

21. Ceramide Glucosyltransferase (HMR_0761), EC 2.4.1.80
   ceramide pool + UDP-glucose → glucosylceramide pool + UDP  (cytosol)
   Genes: UGCG

22. HMR_0762, EC 3.2.1.45
   glucosylceramide pool + H2O → ceramide pool + glucose  (cytosol)
   Genes: GBA2 or GBA1

23. HMR_8245
   H2O + SM pool → fatty acid-LD-TG1 pool + sphingosylphosphorylcholine  (cytosol)

24. HMR_8246, EC 3.1.4.12
   H2O + sphingosylphosphorylcholine → phosphocholine + sphingosine  (cytosol)
   Genes: SMPD2 or SMPD4 or SMPD1

25. HMR_8219
   dihydroceramide pool + NADP+ → ceramide pool + H+ + NADPH  (cytosol)
   Genes: DEGS1

26. HMR_8220
   dihydroceramide pool + FAD → ceramide pool + FADH2  (cytosol)
   Genes: DEGS1

27. HMR_0766, EC 3.2.1.23
   galactose + glucosylceramide pool → H2O + LacCer pool  (extracellular)
   Genes: GLB1L or GLB1

28. Phosphatidate Phosphatase (HMR_0783), EC 3.1.3.4
   H2O + sphingosine-1-phosphate → Pi + sphingosine  (extracellular)
   Genes: PLPP1

29. HMR_8147, EC 2.4.1.-
   glucosylceramide pool + UDP-galactose → LacCer pool + UDP  (Golgi apparatus)
   Genes: B3GNT3

30. HMR_8148, EC 2.4.1.228
   LacCer pool + UDP-galactose → globotriaosylceramide + UDP  (Golgi apparatus)
   Genes: A4GALT

31. HMR_8149, EC 2.4.1.79
   globotriaosylceramide + UDP-N-acetyl-D-galactosamine → globoside + UDP  (Golgi apparatus)
   Genes: B3GALNT1

32. HMR_8150, EC 2.4.1.-
   globoside + UDP-galactose → galactosylgloboside + H+ + UDP  (Golgi apparatus)
   Genes: B3GALT5

33. HMR_8151, EC 2.4.1.-
   galactosylgloboside + UDP-N-acetylglucosamine → glcnac-gal-globoside + H+ + UDP  (Golgi apparatus)
   Genes: B3GNT3

34. HMR_8152, EC 2.4.1.-
   glcnac-gal-globoside + UDP-galactose → gal-glcnac-gal-globoside + UDP  (Golgi apparatus)
   Genes: B3GNT3

35. HMR_8155, EC 2.4.99.4
   CMP-N-acetylneuraminate + galactosylgloboside → CMP + sialyl-galactosylgloboside  (Golgi apparatus)
   Genes: ST3GAL1 or ST3GAL4 or ST3GAL2

36. HMR_8194, EC 2.4.1.-
   globoside + N-acetylgalactosamine → beta-GalNAc-globoside + H2O  (Golgi apparatus)
   Genes: B3GNT3

37. HMR_8198, EC 2.4.1.88
   globoside + UDP-N-acetyl-D-galactosamine → alpha-GalNAc-globoside + UDP  (Golgi apparatus)
   Genes: GBGT1

38. HMR_8249, EC 2.4.1.-
   globotriaosylceramide + UDP-galactose → galthcrm heparan sulfate + UDP  (Golgi apparatus)
   Genes: B3GNT3

39. HMR_8250, EC 2.4.1.-
   galthcrm heparan sulfate + UDP-galactose → galgalthcrm heparan sulfate + UDP  (Golgi apparatus)
   Genes: B3GNT3

40. HMR_8251, EC 2.4.1.-
   galgalthcrm heparan sulfate + UDP-galactose → galgalgalthcrm heparan sulfate + UDP  (Golgi apparatus)
   Genes: B3GNT3

41. HMR_8165, EC 2.4.1.92
   LacCer pool + UDP-N-acetyl-D-galactosamine → GA2 + UDP  (Golgi apparatus)
   Genes: B4GALNT1

42. HMR_8166, EC 2.4.1.62
   GA2 + UDP-galactose → GA1 + UDP  (Golgi apparatus)
   Genes: B3GALT4

43. HMR_8167, EC 2.4.99.4
   CMP-N-acetylneuraminate + GA1 → CMP + GM1b  (Golgi apparatus)
   Genes: ST3GAL1 or ST3GAL4 or ST3GAL2

44. HMR_8168, EC 2.4.99.-, 2.4.99.7
   CMP-N-acetylneuraminate + GM1b → CMP + GD1alpha  (Golgi apparatus)
   Genes: ST6GALNAC4 or ST6GALNAC6

45. HMR_8172, EC 2.4.99.-
   CMP-N-acetylneuraminate + GA2 → CMP + GM2alpha  (Golgi apparatus)
   Genes: ST6GALNAC2

46. HMR_8173, EC 2.4.1.-
   GM2alpha + UDP-galactose → GM1alpha + UDP  (Golgi apparatus)
   Genes: B3GNT3

47. HMR_8184, EC 2.4.99.9
   CMP-N-acetylneuraminate + LacCer pool → CMP + GM3  (Golgi apparatus)
   Genes: ST3GAL5

48. HMR_8179
   CMP-N-acetylneuraminate + GM3 → CMP + GD3  (Golgi apparatus)
   Genes: ST8SIA1

49. HMR_8180, EC 2.4.99.-
   CMP-N-acetylneuraminate + GD3 → CMP + GT3  (Golgi apparatus)
   Genes: ST8SIA5

50. HMR_8192, EC 2.4.1.92
   GT3 + UDP-N-acetyl-D-galactosamine → GT2 + UDP  (Golgi apparatus)
   Genes: B4GALNT1

51. HMR_8228
   acetyl-CoA + GT3 → 9-O-acetylated-GT3 + CoA  (Golgi apparatus)
   Genes: SLC33A1

52. HMR_8191, EC 2.4.1.92
   GD3 + UDP-N-acetyl-D-galactosamine → GD2 + UDP  (Golgi apparatus)
   Genes: B4GALNT1

53. HMR_8186, EC 2.4.1.62
   GD2 + UDP-galactose → GD1b + UDP  (Golgi apparatus)
   Genes: B3GALT4

54. HMR_8189, EC 2.4.99.4
   CMP-N-acetylneuraminate + GD1b → CMP + GT1b  (Golgi apparatus)
   Genes: ST3GAL1 or ST3GAL4 or ST3GAL2

55. HMR_8178, EC 2.4.99.-
   CMP-N-acetylneuraminate + GT1b → CMP + GQ1balpha  (Golgi apparatus)
   Genes: ST6GALNAC6

56. HMR_8226
   acetyl-CoA + GD3 → 9-O-acetylated-GD3 + CoA  (Golgi apparatus)
   Genes: SLC33A1

57. HMR_8190, EC 2.4.1.92
   GM3 + UDP-N-acetyl-D-galactosamine → GM2 + UDP  (Golgi apparatus)
   Genes: B4GALNT1

58. HMR_8185, EC 2.4.1.62
   GM2 + UDP-galactose → GM1 + UDP  (Golgi apparatus)
   Genes: B3GALT4

59. HMR_8188, EC 2.4.99.4
   CMP-N-acetylneuraminate + GM1 → CMP + GD1a  (Golgi apparatus)
   Genes: ST3GAL1 or ST3GAL4 or ST3GAL2

60. HMR_8175, EC 2.4.99.-
   CMP-N-acetylneuraminate + GD1a → CMP + GT1aalpha  (Golgi apparatus)
   Genes: ST6GALNAC6

61. HMR_8201, EC 3.2.1.49
   alpha-GalNAc-globoside + UDP → globoside + UDP-N-acetyl-D-galactosamine  (lysosome)
   Genes: NAGA

62. HMR_0786, EC 3.2.1.23
   H2O + LacCer pool → galactose + glucosylceramide pool  (lysosome)
   Genes: GLB1

63. HMR_8206, EC 2.8.2.11
   D-galactosyl-N-acylsphingosine + PAPS → PAP + sulfatide galactocerebroside  (Golgi apparatus)
   Genes: GAL3ST1

64. HMR_8209
   H2O + sulfatide galactocerebroside → D-galactosyl-N-acylsphingosine + sulfate  (lysosome)
   Genes: ARSA

65. HMR_8211
   ceramide pool + H2O → fatty acid-LD-TG1 pool + sphingosine  (lysosome)
   Genes: ASAH1

66. HMR_8212, EC 2.8.2.11
   digalactosylceramide + PAPS → digalactosylceramidesulfate + PAP  (Golgi apparatus)
   Genes: GAL3ST1

67. HMR_8217, EC 3.2.1.22
   digalactosylceramide + H2O → D-galactosyl-N-acylsphingosine + galactose  (lysosome)
   Genes: GLA

68. HMR_8224
   acetyl-CoA + GD3 → 9-O-acetylated-GD3 + CoA  (cytosol)
   Genes: SLC33A1

69. HMR_8227
   acetyl-CoA + GT3 → 9-O-acetylated-GT3 + CoA  (cytosol)
   Genes: SLC33A1

70. HMR_8233, EC 3.1.3.-
   H2O + sphinganine-1-phosphate → Pi + sphinganine  (endoplasmic reticulum)
   Genes: SGPP1

71. HMR_8235, EC 3.1.3.-
   H2O + sphingosine-1-phosphate → Pi + sphingosine  (endoplasmic reticulum)
   Genes: SGPP1

72. HMR_8238, EC 4.1.2.27
   H2O + sphingosine-1-phosphate → ethanolamine-phosphate + palmitate  (endoplasmic reticulum)
   Genes: SGPL1

73. HMR_8248, EC 2.4.1.80
   ceramide pool + UDP-glucose → glucosylceramide pool + UDP  (endoplasmic reticulum)
   Genes: UGCG

74. HMR 0765 (HMR_0765), EC 2.4.1.-
   glucosylceramide pool + UDP-galactose → LacCer pool + UDP  (endoplasmic reticulum)
   Genes: GLT8D1 or B4GALT7 or PIGV or PIGB or POMGNT1 or B4GALT1 or UGGT2 or B4GALT2 or B4GALT6 or PIGZ or B4GALT4 or STT3A or UGGT1 or B4GALNT3 or PIGM or OGT or B4GALT5 or B4GALT3 or B3GALNT2 or POGLUT1 or STT3B or B3GNT2 or POFUT3 or QTGAL or B3GNT8 or B3GNT3 or B4GALNT4 or B3GLCT or POFUT4 or B3GNT9

Genes: DEGS2, ACER3, ASAH1, ACER2, ASAH2, SGMS2, SGMS1, SPTLC1, SPTLC2, SPTLC3, KDSR, SPHK2, DBP, SPHK1, PLPP1, LPIN2, LPIN3, LPIN1, PLPP3, SGPL1, CERS4, CERS5, CERS2, CERS6, CERS1, DEGS1, CERK, UGCG, GBA2, GBA1, GLT8D1, B4GALT7, PIGV, PIGB, POMGNT1, B4GALT1, UGGT2, B4GALT2, B4GALT6, PIGZ, B4GALT4, STT3A, UGGT1, B4GALNT3, PIGM, OGT, B4GALT5, B4GALT3, B3GALNT2, POGLUT1, STT3B, B3GNT2, POFUT3, QTGAL, B3GNT8, B3GNT3, B4GALNT4, B3GLCT, POFUT4, B3GNT9, GLB1L, GLB1, PLPPR2, PLPP5, SMPD2, SMPD4, SMPD1, A4GALT, B3GALNT1, B3GALT5, ST3GAL1, ST3GAL4, ST3GAL2, B4GALNT1, B3GALT4, ST6GALNAC4, ST6GALNAC6, ST6GALNAC2, ST8SIA1, ST8SIA5, ST3GAL5, GBGT1, NAGA, GAL3ST1, ARSA, GLA, SLC33A1, SGPP1